(R)- and (S)-3-hydroxybutanoate biosynthesis (engineered) in an organism that the file does not name
Subsystem of halo_metacycmodel_60 (Halo-GEM), a genome-scale metabolic model of an organism that the file does not name. It holds 5 reactions and 7 genes.

- (S)-3-hydroxybutanoyl-CoA + H2O → CoA + (S)-3-hydroxybutanoate + H+ in the system. (S)-3-hydroxybutanoyl-CoA thioesterase, encoded by g1182.
- 2 acetyl-CoA ⇌ acetoacetyl-CoA + CoA in the system. acetyl-CoA C-acetyltransferase;acetoacetyl-CoA thiolase;acetyl-CoA acetyltransferase;acetoacetyl-CoA beta-ketothiolase (EC 2.3.1.9), encoded by g2299 or g3280 or g3298.
- NAD+ + (S)-3-hydroxybutanoyl-CoA ⇌ acetoacetyl-CoA + NADH + H+ in the system. (S)-3-hydroxybutyryl-CoA dehydrogenase;hydroxybutyryl-coA dehydrogenase;(S)-3-hydroxybutanoyl-CoA dehydrogeanse (EC 1.1.1.35), encoded by g2964.
- acetoacetyl-CoA + NADPH + H+ → (3R)-3-hydroxybutanoyl-CoA + NADP+ in the system. acetoacetyl-CoA reductase;3-hydroxybutyryl-CoA dehydrogenase (EC 1.1.1.36), encoded by g2384 or g3921. PMID 10099235.
- (3R)-3-hydroxybutanoyl-CoA + H2O → CoA + (R)-3-hydroxybutanoate + H+ in the system. (R)-3-hydroxybutanoyl-CoA thioesterase, encoded by g1182.